Path2Models BMID000000140595: Nitrogen metabolism
Organism: Desulfovibrio vulgaris (strain Miyazaki F / DSM 19637)
12 reactions and 16 genes.
The model assigns no subsystems; reactions are grouped by the KEGG pathway of their KEGG reaction, so a group may be only a fragment of its pathway. Arrows are two-way because the pipeline did not curate directions.

1. L-Glutamate:ammonia ligase (ADP-forming), EC 6.3.1.2
   H(+) + L-glutamine zwitterion + ADP + phosphate ⇌ NH4(+) + ATP + L-glutamate  (intracellular)
   Genes: DvMF_1590 or DvMF_2099
   KEGG R00253

2. L-Glutamate:NADP+ oxidoreductase (transaminating), EC 1.4.1.13
   H(+) + 2-oxoglutarate + L-glutamine zwitterion + NADPH ⇌ NADP(+) + 2 L-glutamate  (intracellular)
   Genes: DvMF_0446 or DvMF_0938 or DvMF_2388 or DvMF_1346 or DvMF_2204 or DvMF_2889
   KEGG R00114

3. L-glutamate:NAD+ oxidoreductase (transaminating), EC 1.4.1.14
   H(+) + NADH(2-) + 2-oxoglutarate + L-glutamine zwitterion ⇌ NAD(+) + 2 L-glutamate  (intracellular)
   Genes: DvMF_0446 or DvMF_0938 or DvMF_2388 or DvMF_1346 or DvMF_2204 or DvMF_2889
   KEGG R00093

4. L-glutamate:NAD+ oxidoreductase (deaminating), EC 1.4.1.2, 1.4.1.3, 1.4.1.4
   H2O + NAD(+) + L-glutamate ⇌ H(+) + NADH(2-) + NH4(+) + 2-oxoglutarate  (intracellular)
   Genes: DvMF_1346 or DvMF_0446 or DvMF_0938 or DvMF_2204 or DvMF_2388 or DvMF_2889
   KEGG R00243

5. L-Glutamate:NADP+ oxidoreductase (deaminating), EC 1.4.1.13, 1.4.1.2, 1.4.1.3, 1.4.1.4
   H2O + NADP(+) + L-glutamate ⇌ H(+) + NH4(+) + 2-oxoglutarate + NADPH  (intracellular)
   Genes: DvMF_0446 or DvMF_0938 or DvMF_1346 or DvMF_2204 or DvMF_2388 or DvMF_2889
   KEGG R00248

6. ammonia:ferricytochrome-c oxidoreductase, EC 1.7.2.2
   6 H(+) + nitrite + 6 ferrocytochrome c ⇌ NH4(+) + 2 H2O + 6 ferricytochrome c  (intracellular)
   Genes: DvMF_1490 or DvMF_2385 or DvMF_2386
   KEGG R05712

7. reduced ferredoxin:dinitrogen oxidoreductase (ATP-hydrolysing), EC 1.18.6.1
   8 H(+) + 8 reduced ferredoxin + 16 H2O + 16 ATP + dinitrogen ⇌ 2 NH4(+) + 8 oxidized ferredoxin + 16 ADP + 16 phosphate + H2  (intracellular)
   Genes: DvMF_2613 or DvMF_2616 or DvMF_2617
   KEGG R05185

8. Ammonia:ferredoxin oxidoreductase, EC 1.7.7.1
   7 H(+) + nitrite + 6 reduced ferredoxin ⇌ NH4(+) + 6 oxidized ferredoxin + 2 H2O  (intracellular)
   Genes: DvMF_1490 or DvMF_2385 or DvMF_2386
   KEGG R00790

9. Reduced flavodoxin:dinitrogen oxidoreductase (ATP-hydrolysing), EC 1.19.6.1
   H2O + ATP + 6 a reduced flavodoxin + dinitrogen ⇌ 2 NH4(+) + 6 an oxidized flavodoxin + ADP + phosphate  (intracellular)
   Genes: DvMF_2613 or DvMF_2616 or DvMF_2617
   KEGG R05186

10. NIRBD-RXN.c, EC 1.6.6.-, 1.7.1.4
   5 H(+) + 3 NADH(2-) + nitrite ⇌ NH4(+) + 2 H2O + 3 NAD(+)  (intracellular)
   Genes: DvMF_1490 or DvMF_2385 or DvMF_2386
   KEGG R00787

11. Nitrite reductase (NAD(P)H), EC 1.7.1.4
   5 H(+) + nitrite + 3 NADPH ⇌ NH4(+) + 2 H2O + 3 NADP(+)  (intracellular)
   Genes: DvMF_1490 or DvMF_2385 or DvMF_2386
   KEGG R00789

12. carbonate hydro-lyase (carbon-dioxide-forming), EC 1.6.5.4, 4.2.1.1
   H(+) + bicarbonate ⇌ CO(2) + H2O  (intracellular)
   Genes: DvMF_0391 or DvMF_2396
   KEGG R00132, R10092

Genes: DvMF_0446, DvMF_0938, DvMF_2388, DvMF_1346, DvMF_2204, DvMF_2889, DvMF_1590, DvMF_2099, DvMF_1490, DvMF_2385, DvMF_2386, DvMF_2613, DvMF_2616, DvMF_2617, DvMF_0391, DvMF_2396